(5Z)-dodecenoate biosynthesis I in an organism or community that the file does not name
Subsystem of Faecimonas_gallistercoris_corn_gapFilled_adapted (ParkinsonLab/Chicken_microbiome), a genome-scale metabolic model of an organism or community that the file does not name. It holds 26 reactions and 1 gene.

- H+ + NADH + But-2-enoyl-[acyl-carrier protein] => NAD + Butyryl-ACP in the cytosol. Butyryl-[acyl-carrier protein]:malonyl-CoA C-acyltransferase(decarboxylating, oxoacyl- and enoyl-reducing) (EC 2.3.1.85, 2.3.1.86), encoded by k141_313_29359_27683. KEGG R04429; MetaNetX MNXR108883.
- H+ + Butyryl-ACP + Malonyl-acyl-carrierprotein- => CO2 + 3-Oxohexanoyl-[acp] + ACP in the cytosol. butyryl-[acyl-carrier protein]:malonyl-[acyl-carrier-protein] C-acyltransferase (decarboxylating) (EC 2.3.1.85, 2.3.1.86), encoded by k141_313_29359_27683. KEGG R04952; MetaNetX MNXR109245.
- NADP + D-3-Hydroxyhexanoyl-[acp] <=> H+ + NADPH + 3-Oxohexanoyl-[acp] in the cytosol. (3R)-3-Hydroxyhexanoyl-[acyl-carrier-protein]:NADP+ oxidoreductase (EC 2.3.1.85, 2.3.1.86), encoded by k141_313_29359_27683. KEGG R04953; MetaNetX MNXR94952.
- H+ + NADH + (2E)-Dodecenoyl-[acp] => NAD + Dodecanoyl-ACP in the cytosol. Dodecanoyl-[acyl-carrier protein]:malonyl-CoA C-acyltransferase(decarboxylating, oxoacyl- and enoyl-reducing) (EC 2.3.1.85, 2.3.1.86), encoded by k141_313_29359_27683. KEGG R04724; MetaNetX MNXR109080.
- H+ + Dodecanoyl-ACP + Malonyl-acyl-carrierprotein- => CO2 + 3-oxotetradecanoyl-acp + ACP in the cytosol. dodecanoyl-[acyl-carrier-protein]:malonyl-[acyl-carrier-protein] C-acyltransferase (decarboxylating) (EC 2.3.1.85, 2.3.1.86), encoded by k141_313_29359_27683. KEGG R04726; MetaNetX MNXR109082.
- NADP + HMA <=> H+ + NADPH + 3-oxotetradecanoyl-acp in the cytosol. (3R)-3-Hydroxytetradecanoyl-[acyl-carrier-protein]:NADP+ oxidoreductase (EC 2.3.1.85, 2.3.1.86), encoded by k141_313_29359_27683. KEGG R04566; MetaNetX MNXR94944.
- D-3-Hydroxyhexanoyl-[acp] <=> H2O + (2E)-Hexenoyl-[acp] in the cytosol. (3R)-3-Hydroxybutanoyl-[acyl-carrier-protein] hydro-lyase (EC 2.3.1.85, 2.3.1.86), encoded by k141_313_29359_27683. KEGG R04954; MetaNetX MNXR94887.
- H+ + NADH + (2E)-Hexenoyl-[acp] => NAD + Hexanoyl-ACP in the cytosol. Hexanoyl-[acyl-carrier protein]:malonyl-CoA C-acyltransferase(decarboxylating, oxoacyl- and enoyl-reducing) (EC 2.3.1.85, 2.3.1.86), encoded by k141_313_29359_27683. KEGG R04955; MetaNetX MNXR109246.
- H+ + Hexanoyl-ACP + Malonyl-acyl-carrierprotein- => CO2 + 3-oxooctanoyl-acp + ACP in the cytosol. hexanoyl-[acyl-carrier protein]:malonyl-[acyl-carrier-protein] C-acyltransferase (decarboxylating) (EC 2.3.1.85, 2.3.1.86), encoded by k141_313_29359_27683. KEGG R04957; MetaNetX MNXR109248.
- NADP + (R)-3-Hydroxyoctanoyl-[acyl-carrier protein] <=> H+ + NADPH + 3-oxooctanoyl-acp in the cytosol. (3R)-3-Hydroxyoctanoyl-[acyl-carrier-protein]:NADP+ oxidoreductase (EC 2.3.1.85, 2.3.1.86), encoded by k141_313_29359_27683. KEGG R04536; MetaNetX MNXR94953.
- R-3-hydroxypalmitoyl-acyl-carrierprotein- <=> H2O + (2E)-Hexadecenoyl-[acp] in the cytosol. (3R)-3-Hydroxypalmitoyl-[acyl-carrier-protein] hydro-lyase (EC 2.3.1.85, 2.3.1.86), encoded by k141_313_29359_27683. KEGG R04544; MetaNetX MNXR94881.
- H+ + NADH + (2E)-Hexadecenoyl-[acp] => NAD + hexadecanoyl-acp in the cytosol. Hexadecanoyl-[acyl-carrier protein]:malonyl-CoA C-acyltransferase(decarboxylating, oxoacyl- and enoyl-reducing) (EC 2.3.1.85, 2.3.1.86), encoded by k141_313_29359_27683. KEGG R04969; MetaNetX MNXR109258.
- (R)-3-Hydroxyoctanoyl-[acyl-carrier protein] => H2O + (2E)-Octenoyl-[acp] in the cytosol. (3R)-3-Hydroxybutanoyl-[acyl-carrier-protein] hydro-lyase (EC 2.3.1.85, 2.3.1.86), encoded by k141_313_29359_27683. KEGG R04537; MetaNetX MNXR94888.
- H+ + NADH + (2E)-Octenoyl-[acp] => NAD + Octanoyl-ACP in the cytosol. Octanoyl-[acyl-carrier protein]:malonyl-CoA C-acyltransferase(decarboxylating, oxoacyl- and enoyl-reducing) (EC 2.3.1.85, 2.3.1.86), encoded by k141_313_29359_27683. KEGG R04958; MetaNetX MNXR109249.
- H+ + Octanoyl-ACP + Malonyl-acyl-carrierprotein- => CO2 + 3-oxodecanoyl-acp + ACP in the cytosol. Octanoyl-[acyl-carrier protein]:malonyl-[acyl-carrier-protein] C-acyltransferase (decarboxylating) (EC 2.3.1.85, 2.3.1.86), encoded by k141_313_29359_27683. KEGG R04960; MetaNetX MNXR109251.
- H+ + NADPH + 3-oxodecanoyl-acp => NADP + (R)-3-Hydroxydecanoyl-[acyl-carrier protein] in the cytosol. (3R)-3-Hydroxydecanoyl-[acyl-carrier-protein]:NADP+ oxidoreductase (EC 2.3.1.85, 2.3.1.86), encoded by k141_313_29359_27683. KEGG R04534; MetaNetX MNXR94941.
- (R)-3-Hydroxydecanoyl-[acyl-carrier protein] <=> H2O + (2E)-Decenoyl-[acp] in the cytosol. (3R)-3-Hydroxybutanoyl-[acyl-carrier-protein] hydro-lyase (EC 2.3.1.85, 2.3.1.86), encoded by k141_313_29359_27683. KEGG R04535; MetaNetX MNXR94876.
- H+ + NADH + (2E)-Decenoyl-[acp] => NAD + Decanoyl-ACP in the cytosol. Decanoyl-[acyl-carrier protein]:malonyl-CoA C-acyltransferase(decarboxylating, oxoacyl- and enoyl-reducing) (EC 2.3.1.85, 2.3.1.86), encoded by k141_313_29359_27683. KEGG R04961; MetaNetX MNXR109252.
- H+ + Decanoyl-ACP + Malonyl-acyl-carrierprotein- => CO2 + 3-oxododecanoyl-acp + ACP in the cytosol. Decanoyl-[acyl-carrier protein]:malonyl-[acyl-carrier-protein] C-acyltransferase (decarboxylating) (EC 2.3.1.85, 2.3.1.86), encoded by k141_313_29359_27683. KEGG R04963; MetaNetX MNXR109254.
- NADP + D-3-Hydroxydodecanoyl-[acp] <=> H+ + NADPH + 3-oxododecanoyl-acp in the cytosol. (3R)-3-Hydroxydodecanoyl-[acyl-carrier-protein]:NADP+ oxidoreductase (EC 2.3.1.85, 2.3.1.86), encoded by k141_313_29359_27683. KEGG R04964; MetaNetX MNXR94942.
- HMA <=> H2O + (2E)-Tetradecenoyl-[acp] in the cytosol. (3R)-3-Hydroxypalmitoyl-[acyl-carrier-protein] hydro-lyase (EC 2.3.1.85, 2.3.1.86), encoded by k141_313_29359_27683. KEGG R04568; MetaNetX MNXR94879.
- H+ + NADH + (2E)-Tetradecenoyl-[acp] => NAD + Myristoyl-ACP in the cytosol. Tetradecanoyl-[acyl-carrier protein]:malonyl-CoA C-acyltransferase(decarboxylating, oxoacyl- and enoyl-reducing) (EC 2.3.1.85, 2.3.1.86), encoded by k141_313_29359_27683. KEGG R04966; MetaNetX MNXR109255.
- H+ + Myristoyl-ACP + Malonyl-acyl-carrierprotein- => CO2 + 3-oxohexadecanoyl-acp + ACP in the cytosol. Tetradecanoyl-[acyl-carrier protein]:malonyl-[acyl-carrier-protein] C-acyltransferase (decarboxylating) (EC 2.3.1.85, 2.3.1.86), encoded by k141_313_29359_27683. KEGG R04968; MetaNetX MNXR109257.
- NADP + R-3-hydroxypalmitoyl-acyl-carrierprotein- <=> H+ + NADPH + 3-oxohexadecanoyl-acp in the cytosol. (3R)-3-Hydroxypalmitoyl-[acyl-carrier-protein]:NADP+ oxidoreductase (EC 2.3.1.85, 2.3.1.86), encoded by k141_313_29359_27683. KEGG R04543; MetaNetX MNXR94946.
- NADP + (R)-3-Hydroxybutanoyl-[acyl-carrier protein] <=> H+ + NADPH + Acetoacetyl-ACP in the cytosol. (3R)-3-Hydroxybutanoyl-[acyl-carrier protein]:NADP+ oxidoreductase (EC 2.3.1.85, 2.3.1.86), encoded by k141_313_29359_27683. KEGG R04533; MetaNetX MNXR94951.
- H+ + Malonyl-acyl-carrierprotein- + Acetyl-ACP => CO2 + Acetoacetyl-ACP + ACP in the cytosol. Acyl-[acyl-carrier-protein]:malonyl-[acyl-carrier-protein] C-acyltransferase (decarboxylating) (EC 2.3.1.85, 2.3.1.86), encoded by k141_313_29359_27683. KEGG R04355; MetaNetX MNXR100912.